Nitrogen metabolism - Agathobacter rectalis M104/1
KEGG pathway era00910
Organism: Agathobacter rectalis M104/1 (Prokaryotes > Bacteria > Clostridia > Agathobacter)
Derived from the reference map by orthology, which does not show that the pathway is active here.
Class: Metabolism > Energy metabolism

The biological process of the nitrogen cycle is a complex interplay among different microorganisms catalyzing different reactions, where nitrogen is found in various oxidation states ranging from +5 in nitrate to -3 in ammonia. The core nitrogen cycle involves four reduction pathways and two oxidation pathways. Nitrogen fixation is the process of reducing atmospheric molecular nitrogen to ammonia, a biologically useful reduced form incorporated into amino acids and other vital compounds. The ability of fixing atmospheric nitrogen by the nitrogenase enzyme complex is present in restricted prokaryotes (diazotrophs). The other reduction pathways are assimilatory nitrate reduction and dissimilatory nitrate reduction both for conversion to ammonia, and denitrification. Denitrification is a respiration in which nitrate or nitrite is reduced as a terminal electron acceptor under low oxygen or anoxic conditions, producing gaseous nitrogen compounds (N2, NO and N2O) to the atmosphere. The two oxidation pathways are nitrification and anaerobic ammonium oxidation (anammox). Nitrification is the oxidation of ammonia (NH3) with oxygen into nitrite followed by the oxidation of nitrite into nitrate. The first step is performed by ammonia-oxidizing microorganisms (e.g., Nitrosomonas and Nitrosococcus) and the second step by nitrite-oxidizing microorganisms (e.g., Nitrobacter). Anammox is a biochemical process of oxidizing ammonium (NH4+) into dinitrogen gas (N2) using nitrite as an electron acceptor. It occurs in the anammoxosome, a membrane bound compartment inside the cytoplasm, of anammox bacteria (e.g., Planctomycetes).

Reactions:
- Carbamoyl phosphate => Carbamate. ATP + Carbamate <=> ADP + Carbamoyl phosphate (R01395, EC 2.7.2.2). Catalysed by carbamate kinase: ERE_08620.
- Ammonia => L-Glutamine. ATP + L-Glutamate + Ammonia <=> ADP + Orthophosphate + L-Glutamine (R00253, EC 6.3.1.2). Catalysed by glutamine synthetase: ERE_22860, ERE_08120.
- L-Glutamate <=> Ammonia. L-Glutamate + NADP+ + H2O <=> 2-Oxoglutarate + Ammonia + NADPH + H+ (R00248, EC 1.4.1.13, 1.4.1.4). Catalysed by glutamate dehydrogenase (NADP+): ERE_13290; glutamate synthase (NADPH) large chain: ERE_30430; glutamate synthase (NADPH) small chain: ERE_28310, ERE_30440.
- L-Glutamine => L-Glutamate. 2 L-Glutamate + NADP+ <=> L-Glutamine + 2-Oxoglutarate + NADPH + H+ (R00114, EC 1.4.1.13). Catalysed by glutamate synthase (NADPH) large chain: ERE_30430; glutamate synthase (NADPH) small chain: ERE_28310, ERE_30440.
- Hydroxylamine => Ammonia. Ammonia + NAD+ + H2O <=> Hydroxylamine + NADH + H+ (R00143, EC 1.7.99.1). Catalysed by hydroxylamine reductase: ERE_14540.
- 2-Nitropropane => Nitrite. Ethylnitronate + Oxygen + Reduced FMN <=> Acetaldehyde + Nitrite + FMN + H2O (R00025, EC 1.13.12.16). Catalysed by nitronate monooxygenase: ERE_23060.
